Galactose metabolism in Legionella pneumophila serogroup 1 (strain 2300/99 Alcoy)
Subsystem of Path2Models BMID000000141414, a genome-scale metabolic model of Legionella pneumophila serogroup 1 (strain 2300/99 Alcoy). It holds 10 reactions and 3 genes.
The model assigns no subsystems; reactions are grouped by the KEGG pathway of their KEGG reaction, so a group may be only a fragment of its pathway. Arrows are two-way because the pipeline did not curate directions.

1. ATP:alpha-D-glucose 6-phosphotransferase, EC 2.7.1.1, 2.7.1.2
   H(+) + alpha-D-glucose 6-phosphate(2-) + ADP <=> ATP + alpha-D-glucose  (intracellular)
   Genes: lpa_00654

2. alpha-D-Glucose 6-phosphate phosphohydrolase, EC 3.1.3.9
   H2O + alpha-D-glucose 6-phosphate(2-) <=> phosphate + alpha-D-glucose  (intracellular)
   Genes: lpa_00654

3. ATP:D-tagatose-6-phosphate 1-phosphotransferase, EC 2.7.1.11, 2.7.1.144, 2.7.1.145, 2.7.1.56
   H(+) + D-tagatose 1,6-bisphosphate + ADP <=> ATP + D-tagatofuranose 6-phosphate(2-)  (intracellular)
   Genes: lpa_02768

4. CTP:D-Tagatose 6-phosphate 1-phosphotransferase, EC 2.7.1.11
   2 H(+) + D-tagatose 1,6-bisphosphate + CDP <=> CTP(3-) + D-tagatofuranose 6-phosphate(2-)  (intracellular)
   Genes: lpa_02768

5. UTP:D-Tagatose 6-phosphate 1-phosphotransferase, EC 2.7.1.11
   2 H(+) + D-tagatose 1,6-bisphosphate + UDP <=> UTP (3-) + D-tagatofuranose 6-phosphate(2-)  (intracellular)
   Genes: lpa_02768

6. ITP:D-Tagatose 6-phosphate 1-phosphotransferase, EC 2.7.1.11
   2 H(+) + D-tagatose 1,6-bisphosphate + IDP <=> ITP(3-) + D-tagatofuranose 6-phosphate(2-)  (intracellular)
   Genes: lpa_02768

7. UDP-glucose:alpha-D-galactose-1-phosphate uridylyltransferase, EC 2.7.7.12
   alpha-D-galactose 1-phosphate(2-) + UDP-D-glucose(2-) <=> alpha-D-glucose 1-phosphate(2-) + UDP-alpha-D-galactose  (intracellular)

8. alpha-D-Glucose 1-phosphate 1,6-phosphomutase, EC 5.4.2.10, 5.4.2.2, 5.4.2.5, 5.4.2.6, 5.4.2.8
   alpha-D-glucose 6-phosphate(2-) <=> alpha-D-glucose 1-phosphate(2-)  (intracellular)

9. UDP-D-galactopyranose furanomutase, EC 5.4.99.9
   UDP-alpha-D-galactose <=> UDP-alpha-D-galactofuranose  (intracellular)

10. UDP-glucose 4-epimerase, EC 5.1.3.2
   UDP-D-glucose(2-) <=> UDP-alpha-D-galactose  (intracellular)
   Genes: MetaCyc_GHRR_870_MONOMER

Genes: lpa_00654, lpa_02768, MetaCyc_GHRR_870_MONOMER